Exchange/demand reaction in Staphylococcus aureus subsp aureus CIG1150
Subsystem of AGORA2 Staphylococcus aureus subsp aureus CIG1150, a genome-scale metabolic model of Staphylococcus aureus subsp aureus CIG1150, version 2.01. It holds 176 reactions and 110 genes.

- ATP + Water -> ADP + proton + hydrogenphosphate in the cytosol. Demand for ATP, Cytosolic, no gene assigned. MetaNetX MNXR892.
- -> DNA replication in the cytosol. DNA replication, encoded by DH49_RS12775 and DH49_RS14065 and DH49_RS14170 and unknown gene and DH49_RS14610 and DH49_RS07155 and DH49_RS13500 and DH49_RS07150 and DH49_RS13495 and DH49_RS15125 and DH49_RS14175 and DH49_RS09340 and DH49_RS07170 and DH49_RS07175 and DH49_RS14495 and (DH49_RS15940 or DH49_RS08780) and DH49_RS12965 and unknown gene and DH49_RS15035 and DH49_RS12885 and DH49_RS16805 and DH49_RS16800 and DH49_RS09310.
- -> Protein biosynthesis in the cytosol. Protein biosynthesis, encoded by DH49_RS04820 and unknown genes and DH49_RS04885 and DH49_RS04775 and DH49_RS04910 and DH49_RS09670 and DH49_RS04785 and DH49_RS12835 and DH49_RS04855 and DH49_RS04750 and DH49_RS16775 and DH49_RS07145 and DH49_RS14900 and DH49_RS07220 and DH49_RS14820 and DH49_RS04870 and DH49_RS04830 and DH49_RS04875 and DH49_RS14890 and DH49_RS04900 and DH49_RS09470 and DH49_RS04860 and DH49_RS08785 and (DH49_RS13410 or DH49_RS04845) and DH49_RS15030 and DH49_RS04745 and DH49_RS04895 and DH49_RS12370 and DH49_RS12920 and DH49_RS16055 and DH49_RS04890 and DH49_RS07190 and DH49_RS04835 and DH49_RS13085 and DH49_RS12680 and DH49_RS15210 and DH49_RS10005 and DH49_RS14605 and DH49_RS04825 and DH49_RS11740 and DH49_RS09370 and DH49_RS15405 and unknown gene and DH49_RS15260 and DH49_RS14945 and DH49_RS14555 and (DH49_RS13405 or DH49_RS17770 or DH49_RS14440) and DH49_RS15010 and DH49_RS12420 and DH49_RS04815 and DH49_RS12995 and (DH49_RS0103380 or DH49_RS0103375) and DH49_RS09615 and DH49_RS15015 and DH49_RS04795 and DH49_RS04880 and DH49_RS04905 and DH49_RS04915 and DH49_RS09625 and DH49_RS13980 and DH49_RS04850 and DH49_RS09665 and unknown gene and DH49_RS16780 and DH49_RS12795 and DH49_RS08775 and DH49_RS09700 and DH49_RS09675 and DH49_RS04865 and DH49_RS12905 and DH49_RS14815 and DH49_RS12425 and DH49_RS09705 and DH49_RS04790 and DH49_RS04840 and DH49_RS16785.
- -> RNA transcription in the cytosol. RNA transcription, encoded by DH49_RS07245 and DH49_RS12880 and unknown gene and DH49_RS13995 and DH49_RS12915 and DH49_RS09685 and DH49_RS07140 and DH49_RS09690 and DH49_RS07250 and DH49_RS04780 and unknown gene and DH49_RS13050 and DH49_RS14490.
Boundary reactions, cytosol, leaves the system: 4-Hydroxy-benzyl alcohol; 5-deoxyribose; 5-Methylthio-D-ribose; S-Adenosyl-4-methylthio-2-oxobutanoate; Hydroquinone; Sodium; Biotin; 5-Deoxyadenosine; teichuronic acid (GlcA + GalNac, 45 repeating unit).
Boundary reactions, cytosol, both ways: 4,5-dihydroxy-2,3-pentanedione; Produced biomass; Peptidoglycan polymer (n-1 subunits); Sulfur.
Boundary reactions, extracellular space, both ways: 2-Oxobutanoate; 5-Aminosalicylic Acid (Mesalamine); Acetate; N-Acetyl-5-Aminosalicylic Acid; Acetaldehyde; N-acetyl-D-glucosamine; N-Acetylisoniazid; N-acetylneuraminate; (R)-Acetoin; Adenine; Adenosine; Adenosylcobalamin; 2-Oxoglutarate; D-alanine; L-alanine; L-alanyl-L-aspartate; L-alanyl-L-glutamine; L-alanyl-L-glutamate; L-alanylglycine; L-alanyl-L-histidine; L-alanyl-L-leucine; L-alanyl-L-threonine; L-arabinose; Arbutin; L-arginine; Arsenobetaine; arsenite; arsenate; L-aspartate; Biotin; benzoate; Benzamide; calcium(2+); Cob(I)alamin; Cadmium; L-cysteinylglycine; Choline; Choline sulfate; Citrate; Chloride; Carbon dioxide; Co2+; L-Carnitine; crotonobetaine; Cu2+; L-cysteine; Cytidine; 2-deoxyadenosine; Deoxycytidine; Gemcitabine; 2,2-Difluorodeoxyuridine; Deoxyguanosine; Diacetyl; Deoxyinosine; 2-deoxy-D-ribose; Deoxyuridine; Ethanol; formaldehyde; Fe2+; Fe3+; Ferrichrome; Formate; D-Fructose; L-Fucose 1-phosphate; D-Glucose 6-phosphate; D-Galactose; galactitol; D-Glucosamine; gamma-butyrobetaine; D-glucose; D-gluconate; L-glutamine; L-glutamate; Glycine; Glycyl-L-asparagine; Glycyl-L-aspartate; glycine betaine; Glycerol; Glycerol 3-phosphate; Gly-Cys; Glycyl-L-glutamine; Glycyl-L-glutamate; Glycylleucine; Glycyl-L-methionine; Glycylphenylalanine; Glycylproline; Glycyl-L-tyrosine; proton; Water; Hydrogen sulfide; Hg2+; L-histidine; L-isoleucine; Inosine; Isoniazid; potassium; D-lactate; L-lactate; Lactose; L-leucine; L-lysine; L-malate; Maltose; Maltohexaose; maltotriose; D-Mannose; D-Mannose 6-phosphate; methanol; D-Methionine; L-methionine; L-methionyl-L-alanine; L-methionine-R-sulfoxide; L-Methionine Sulfoxide; magnesium; Mn2+; D-Mannitol; Menaquinone 7; Menaquinone 8; Sodium; Nicotinate; Nicotinamide; Ammonium; nickel; Nitrite; Nitrate; O2; Ornithine; Lead; Protoheme; hydrogenphosphate; Pimelate; (R)-Pantothenate; Diphosphate; L-proline; Putrescine; R406; R788 (Fostamatinib); D-ribose; Riboflavin; Salicin; D-glucitol; D-serine; L-serine; Siroheme; sulfate; Spermidine; Succinate; Sucrose; Thiamin; Thymidine.
Boundary reactions, extracellular space, both ways: trimethylamine; Trimethylamine N-oxide; Trehalose; uracil; Urea; Uridine; L-valine; Xanthine; Zinc.

Genes: DH49_RS12775, DH49_RS14065, DH49_RS14170, DH49_RS14610, DH49_RS07155, DH49_RS13500, DH49_RS07150, DH49_RS13495, DH49_RS15125, DH49_RS14175, DH49_RS09340, DH49_RS07170, DH49_RS07175, DH49_RS14495, DH49_RS15940, DH49_RS08780, DH49_RS12965, DH49_RS15035, DH49_RS12885, DH49_RS16805, DH49_RS16800, DH49_RS09310, DH49_RS04820, DH49_RS04885, DH49_RS04775, DH49_RS04910, DH49_RS09670, DH49_RS04785, DH49_RS12835, DH49_RS04855, DH49_RS04750, DH49_RS16775, DH49_RS07145, DH49_RS14900, DH49_RS07220, DH49_RS14820, DH49_RS04870, DH49_RS04830, DH49_RS04875, DH49_RS14890, DH49_RS04900, DH49_RS09470, DH49_RS04860, DH49_RS08785, DH49_RS13410, DH49_RS04845, DH49_RS15030, DH49_RS04745, DH49_RS04895, DH49_RS12370, DH49_RS12920, DH49_RS16055, DH49_RS04890, DH49_RS07190, DH49_RS04835, DH49_RS13085, DH49_RS12680, DH49_RS15210, DH49_RS10005, DH49_RS14605, DH49_RS04825, DH49_RS11740, DH49_RS09370, DH49_RS15405, DH49_RS15260, DH49_RS14945, DH49_RS14555, DH49_RS13405, DH49_RS17770, DH49_RS14440, DH49_RS15010, DH49_RS12420, DH49_RS04815, DH49_RS12995, DH49_RS0103380, DH49_RS0103375, DH49_RS09615, DH49_RS15015, DH49_RS04795, DH49_RS04880, DH49_RS04905, DH49_RS04915, DH49_RS09625, DH49_RS13980, DH49_RS04850, DH49_RS09665, DH49_RS16780, DH49_RS12795, DH49_RS08775, DH49_RS09700, DH49_RS09675, DH49_RS04865, DH49_RS12905, DH49_RS14815, DH49_RS12425, DH49_RS09705, DH49_RS04790, DH49_RS04840, DH49_RS16785, DH49_RS07245, DH49_RS12880, DH49_RS13995, DH49_RS12915, DH49_RS09685, DH49_RS07140, DH49_RS09690, DH49_RS07250, DH49_RS04780, DH49_RS13050, DH49_RS14490